Lactobacillus kitasatonis DSM 16761 = JCM 1039 (Tjmoutinho/Lactobacillus): Purine metabolism
Organism: Lactobacillus kitasatonis DSM 16761 = JCM 1039
43 reactions and 37 genes.
The model file names no subsystems; reactions are grouped by the subsystem or pathway that their identifiers have in BiGG, VMH, KEGG or MetaCyc, so a group may be only a fragment of its pathway.

1. ATP phosphohydrolase (protein-secreting) (rxn00062_c), EC 3.6.1.15, 3.6.1.3, 3.6.1.5
   H2O + ATP -> ADP + Phosphate + H+  (cytosol)
   Genes: 1423767_._3_._peg_._1090

2. guanosine-3',5'-bis(diphosphate) 3'-diphosphohydrolase (rxn00242_c), EC 3.1.7.2
   H2O + Guanosine 3',5'-bis(diphosphate) -> PPi + GDP  (cytosol)
   Genes: 1423767_._3_._peg_._132

3. ATP:AMP phosphotransferase (rxn00097_c), EC 2.7.4.3
   ATP + AMP + H+ <-> 2 ADP  (cytosol)
   Genes: 1423767_._3_._peg_._914

4. 2'-Deoxyguanosine 5'-triphosphate:oxydized-thioredoxin 2'-oxidoreductase (rxn05234_c), EC 1.17.4.2
   GTP + trdrd -> H2O + dGTP + trdox  (cytosol)
   Genes: 1423767_._3_._peg_._1541

5. ATP:deoxyguanosine 5'-phosphotransferase (rxn01444_c), EC 2.7.1.113
   ATP + Deoxyguanosine <-> ADP + H+ + dGMP  (cytosol)
   Genes: ((1423767_._3_._peg_._669 or 1423767_._3_._peg_._670) and (1423767_._3_._peg_._669 or 1423767_._3_._peg_._670)) or (1423767_._3_._peg_._669 or 1423767_._3_._peg_._670)

6. ATP:(d)GMP phosphotransferase (rxn01509_c), EC 2.7.4.12, 2.7.4.8
   ATP + H+ + dGMP <-> ADP + dGDP  (cytosol)
   Genes: 1423767_._3_._peg_._1256 or 1423767_._3_._peg_._1256

7. Adenosine ribohydrolase (rxn00927_c), EC 3.2.2.1, 3.2.2.7, 3.2.2.8
   H2O + Adenosine <-> D-Ribose + Adenine  (cytosol)
   Genes: 1423767_._3_._peg_._1955

8. Xanthosine ribohydrolase (rxn01545_c), EC 3.2.2.1, 3.2.2.8
   H2O + Xanthosine <-> D-Ribose + XAN  (cytosol)
   Genes: 1423767_._3_._peg_._1955

9. Inosine ribohydrolase (rxn01299_c), EC 3.2.2.1, 3.2.2.2, 3.2.2.8
   H2O + Inosine <-> D-Ribose + HYXN  (cytosol)
   Genes: 1423767_._3_._peg_._1955

10. Guanosine ribohydrolase (rxn01226_c), EC 3.2.2.1, 3.2.2.8
   H2O + Guanosine <-> D-Ribose + Guanine  (cytosol)
   Genes: 1423767_._3_._peg_._1955

11. GMP:diphosphate 5-phospho-alpha-D-ribosyltransferase (rxn00915_c), EC 2.4.2.22, 2.4.2.7, 2.4.2.8
   PRPP + Guanine -> PPi + H+ + GMP  (cytosol)
   Genes: 1423767_._3_._peg_._1352 or 1423767_._3_._peg_._387

12. inosine-5'-phosphate:NADP+ oxidoreductase (aminating) (rxn00837_c), EC 1.6.6.8, 1.7.1.7
   NADPH + 2 H+ + GMP -> NADP + NH3 + IMP  (cytosol)
   Genes: 1423767_._3_._peg_._719

13. IMP:L-aspartate ligase (GDP-forming) (rxn00838_c), EC 6.3.4.4
   GTP + L-Aspartate + IMP -> Phosphate + GDP + 2 H+ + Adenylosuccinate  (cytosol)
   Genes: 1423767_._3_._peg_._720

14. N6-(1,2-dicarboxyethyl)AMP AMP-lyase (fumarate-forming) (rxn00800_c), EC 4.3.2.2
   Adenylosuccinate <-> AMP + Fumarate  (cytosol)
   Genes: 1423767_._3_._peg_._721 or 1423767_._3_._peg_._721

15. 1-(5'-Phosphoribosyl)-5-amino-4-(N-succinocarboxamide)-imidazole AMP-lyase (rxn03136_c), EC 4.3.2.2
   SAICAR <-> H+ + Fumarate + AICAR  (cytosol)
   Genes: 1423767_._3_._peg_._721 or 1423767_._3_._peg_._721

16. 10-Formyltetrahydrofolate:5'-phosphoribosyl-5-amino-4-imidazolecarboxamide formyltransferase (rxn03137_c), EC 2.1.2.3
   10-Formyltetrahydrofolate + AICAR <-> Tetrahydrofolate + FAICAR  (cytosol)
   Genes: 1423767_._3_._peg_._293 and 1423767_._3_._peg_._293

17. IMP 1,2-hydrolase (decyclizing) (rxn00832_c), EC 2.1.2.3, 3.5.4.10
   H2O + IMP <-> FAICAR  (cytosol)
   Genes: 1423767_._3_._peg_._293 and 1423767_._3_._peg_._293

18. IMP:NAD+ oxidoreductase (rxn00834_c), EC 1.1.1.205
   H2O + NAD + IMP <-> NADH + H+ + XMP  (cytosol)
   Genes: 1423767_._3_._peg_._1017

19. ATP:GMP phosphotransferase (rxn00239_c), EC 2.7.4.8
   ATP + H+ + GMP <-> ADP + GDP  (cytosol)
   Genes: 1423767_._3_._peg_._1256 or 1423767_._3_._peg_._1256

20. Guanine aminohydrolase (rxn01225_c), EC 3.5.4.3
   H2O + H+ + Guanine -> NH3 + XAN  (cytosol)
   Genes: 1423767_._3_._peg_._534

21. XMP:pyrophosphate phosphoribosyltransferase (rxn01544_c), EC 2.4.2.22, 2.4.2.8
   PRPP + XAN -> PPi + H+ + XMP  (cytosol)
   Genes: (1423767_._3_._peg_._1352 or 1423767_._3_._peg_._387) or 1423767_._3_._peg_._978

22. IMP:diphosphate phospho-D-ribosyltransferase (rxn00836_c), EC 2.4.2.8
   PRPP + HYXN -> PPi + H+ + IMP  (cytosol)
   Genes: 1423767_._3_._peg_._1352 or 1423767_._3_._peg_._387

23. AMP:diphosphate phospho-D-ribosyltransferase (rxn00139_c), EC 2.4.2.7, 2.4.2.8
   PRPP + Adenine -> PPi + AMP + H+  (cytosol)
   Genes: 1423767_._3_._peg_._1663

24. 5-phosphoribosylamine:diphosphate phospho-alpha-D-ribosyltransferase (glutamate-amidating) (rxn00790_c), EC 2.4.2.14
   H2O + L-Glutamine + PRPP -> PPi + L-Glutamate + H+ + 5-Phosphoribosylamine  (cytosol)
   Genes: 1423767_._3_._peg_._295

25. 5-Phospho-D-ribosylamine:glycine ligase (ADP-forming) (rxn02895_c), EC 6.3.4.13
   ATP + Glycine + 5-Phosphoribosylamine -> ADP + Phosphate + H+ + GAR  (cytosol)
   Genes: 1423767_._3_._peg_._292

26. 1-(5-Phosphoribosyl)-5-amino-4-carboxyimidazole:L-aspartate ligase (ADP-forming) (rxn03147_c), EC 6.3.2.6
   ATP + L-Aspartate + 5'-Phosphoribosyl-4-carboxy-5-aminoimidazole -> ADP + Phosphate + H+ + SAICAR  (cytosol)
   Genes: 1423767_._3_._peg_._299 or 1423767_._3_._peg_._294

27. ADPribose ribophosphohydrolase (rxn00775_c), EC 3.6.1.-, 3.6.1.13, 3.6.1.21
   H2O + ADPribose -> AMP + 2 H+ + ribose-5-phosphate  (cytosol)
   Genes: 1423767_._3_._peg_._1907

28. ATP:deoxyadenosine 5'-phosphotransferase (rxn01508_c), EC 2.7.1.76
   ATP + Deoxyadenosine <-> ADP + H+ + dAMP  (cytosol)
   Genes: (1423767_._3_._peg_._669 or 1423767_._3_._peg_._670) and (1423767_._3_._peg_._669 or 1423767_._3_._peg_._670)

29. ATP:dAMP phosphotransferase (rxn01127_c), EC 2.7.4.11, 2.7.4.3
   ATP + H+ + dAMP <-> ADP + dADP  (cytosol)
   Genes: 1423767_._3_._peg_._914

30. 2'-Deoxyadenosine 5'-diphosphate:oxidized-thioredoxin 2'-oxidoreductase (rxn05231_c), EC 1.17.4.1
   ADP + trdrd -> H2O + dADP + trdox  (cytosol)
   Genes: (1423767_._3_._peg_._1619 or 1423767_._3_._peg_._848) and (1423767_._3_._peg_._1620 or 1423767_._3_._peg_._847) and 1423767_._3_._peg_._1618

31. ATP:GTP 3'-diphosphotransferase (rxn00303_c), EC 2.7.6.5
   ATP + GTP <-> AMP + 2 H+ + Guanosine 5'-triphosphate,3'-diphosphate  (cytosol)
   Genes: 1423767_._3_._peg_._132 or (1423767_._3_._peg_._421 or 1423767_._3_._peg_._460)

32. ATP diphosphate-lyase (cyclizing; 3',5'-cyclic-AMP-forming) (rxn00065_c), EC 4.6.1.1
   ATP -> PPi + H+ + cAMP  (cytosol)
   Genes: 1423767_._3_._peg_._420 or 1423767_._3_._peg_._420

33. 2',3'-Cyclic AMP 3'-nucleotidohydrolase (rxn02521_c), EC 3.1.4.16
   H2O + 2',3'-Cyclic AMP -> H+ + 3'-AMP  (cytosol)
   Genes: 1423767_._3_._peg_._110

34. 2',3'-Cyclic GMP 3'-nucleotidohydrolase (rxn03483_c), EC 3.1.4.16
   H2O + 2',3'-Cyclic GMP -> H+ + Gp  (cytosol)
   Genes: 1423767_._3_._peg_._110

35. 5'-Phosphoribosylformylglycinamide:L-glutamine amido-ligase (ADP-forming) (rxn03084_c), EC 6.3.5.3
   H2O + ATP + L-Glutamine + N-Formyl-GAR -> ADP + Phosphate + L-Glutamate + H+ + 5'-Phosphoribosylformylglycinamidine  (cytosol)
   Genes: 1423767_._3_._peg_._296 and 1423767_._3_._peg_._297 and 1423767_._3_._peg_._298

36. 2-(Formamido)-N1-(5-phosphoribosyl)acetamidine cyclo-ligase (ADP-forming) (rxn02937_c), EC 6.3.3.1
   ATP + 5'-Phosphoribosylformylglycinamidine <-> ADP + Phosphate + H+ + AIR  (cytosol)
   Genes: 1423767_._3_._peg_._294 or 1423767_._3_._peg_._294

37. ATP:adenosine 5'-phosphotransferase (rxn00134_c), EC 2.7.1.20, 2.7.1.74
   ATP + Adenosine <-> ADP + AMP + H+  (cytosol)
   Genes: 1423767_._3_._peg_._281

38. 2'-Deoxyguanosine 5'-diphosphate:oxidized-thioredoxin 2'-oxidoreductase (rxn05233_c), EC 1.17.4.1
   GDP + trdrd -> H2O + dGDP + trdox  (cytosol)
   Genes: (1423767_._3_._peg_._1619 or 1423767_._3_._peg_._848) and (1423767_._3_._peg_._1620 or 1423767_._3_._peg_._847) and 1423767_._3_._peg_._1618

39. 5-Hydroxyisourate amidohydrolase (rxn04453_c), EC 3.5.2.17
   H2O + 5-Hydroxyisourate -> H+ + 5-Hydroxy-2-oxo-4-ureido-2,5-dihydro-1H-imidazole-5-carboxylate  (cytosol)
   Genes: 1423767_._3_._peg_._1213

40. rxn04457 (rxn04457_c)
   5-Hydroxy-2-oxo-4-ureido-2,5-dihydro-1H-imidazole-5-carboxylate -> CO2 + (R)-Allantoin  (cytosol)

41. Deoxyadenosine aminohydrolase (rxn01858_c), EC 3.5.4.4
   H2O + H+ + Deoxyadenosine -> NH3 + Deoxyinosine  (cytosol)
   Genes: 1423767_._3_._peg_._534

42. Adenosine aminohydrolase (rxn01137_c), EC 3.5.4.4
   H2O + H+ + Adenosine -> NH3 + Inosine  (cytosol)
   Genes: 1423767_._3_._peg_._534

43. 2'-Deoxyadenosine 5'-triphosphate:oxydized-thioredoxin 2'-oxidoreductase (rxn05232_c), EC 1.17.4.2
   ATP + trdrd -> H2O + dATP + trdox  (cytosol)
   Genes: 1423767_._3_._peg_._1541

Genes: 1423767_._3_._peg_._1352, 1423767_._3_._peg_._387, 1423767_._3_._peg_._1090, 1423767_._3_._peg_._721, 1423767_._3_._peg_._132, 1423767_._3_._peg_._719, 1423767_._3_._peg_._914, 1423767_._3_._peg_._1541, 1423767_._3_._peg_._669, 1423767_._3_._peg_._670, 1423767_._3_._peg_._1955, 1423767_._3_._peg_._1663, 1423767_._3_._peg_._295, 1423767_._3_._peg_._720, 1423767_._3_._peg_._1256, 1423767_._3_._peg_._299, 1423767_._3_._peg_._294, 1423767_._3_._peg_._978, 1423767_._3_._peg_._293, 1423767_._3_._peg_._1907, 1423767_._3_._peg_._292, 1423767_._3_._peg_._1619, 1423767_._3_._peg_._848, 1423767_._3_._peg_._1620, 1423767_._3_._peg_._847, 1423767_._3_._peg_._1618, 1423767_._3_._peg_._421, 1423767_._3_._peg_._460, 1423767_._3_._peg_._420, 1423767_._3_._peg_._110, 1423767_._3_._peg_._1017, 1423767_._3_._peg_._296, 1423767_._3_._peg_._297, 1423767_._3_._peg_._298, 1423767_._3_._peg_._281, 1423767_._3_._peg_._1213, 1423767_._3_._peg_._534